Pathway: Fatty acid metabolism - Metapseudomonas furukawaii
KEGG pathway pfuw01212
Organism: Metapseudomonas furukawaii (Prokaryotes > Bacteria > other Gammaproteobacteria > Metapseudomonas)
Projected from a reference pathway through KEGG orthologs, so not all of it need apply to this organism.
Class: Pathway map

Fatty acid biosynthesis, elongation (module M00083, complete in this genome):
(1) Acetyl-[acyl-carrier protein] + Malonyl-[acyl-carrier protein] => Acetoacetyl-[acp]. Acetyl-[acyl-carrier protein] + Malonyl-[acyl-carrier protein] <=> Acetoacetyl-[acp] + CO2 + Acyl-carrier protein (R04355, EC 2.3.1.179, 2.3.1.41). Catalysed by 3-oxoacyl-[acyl-carrier-protein] synthase I: KF707C_33760; 3-oxoacyl-[acyl-carrier-protein] synthase II: KF707C_19020, KF707C_24790.
(2) Acetoacetyl-[acp] => (3R)-3-Hydroxybutanoyl-[acyl-carrier protein]. (3R)-3-Hydroxybutanoyl-[acyl-carrier protein] + NADP+ <=> Acetoacetyl-[acp] + NADPH + H+ (R04533, EC 1.1.1.100). Catalysed by 3-oxoacyl-[acyl-carrier protein] reductase: KF707C_12100, KF707C_19000, KF707C_22410, KF707C_25490, KF707C_28050, KF707C_37430, KF707C_37640, KF707C_37770, KF707C_41550, KF707C_46920, KF707C_50690.
(3) (3R)-3-Hydroxybutanoyl-[acyl-carrier protein] => But-2-enoyl-[acyl-carrier protein]. (3R)-3-Hydroxybutanoyl-[acyl-carrier protein] <=> But-2-enoyl-[acyl-carrier protein] + H2O (R04428, EC 4.2.1.59). Catalysed by 3-hydroxyacyl-[acyl-carrier protein] dehydratase / trans-2-decenoyl-[acyl-carrier protein] isomerase: KF707C_33750; 3-hydroxyacyl-[acyl-carrier-protein] dehydratase: KF707C_45230.
(4) But-2-enoyl-[acyl-carrier protein] => Butyryl-[acp]. Butyryl-[acp] + NAD+ <=> But-2-enoyl-[acyl-carrier protein] + NADH + H+ (R04429, EC 1.3.1.9). Catalysed by enoyl-[acyl-carrier protein] reductase I: KF707C_20140. Alternatively: Butyryl-[acp] + NADP+ <=> But-2-enoyl-[acyl-carrier protein] + NADPH + H+ (R04430, EC 1.3.1.10). Catalysed by enoyl-[acyl-carrier protein] reductase I: KF707C_20140.
(5) Butyryl-[acp] + Malonyl-[acyl-carrier protein] => 3-Oxohexanoyl-[acp]. Butyryl-[acp] + Malonyl-[acyl-carrier protein] <=> 3-Oxohexanoyl-[acp] + CO2 + Acyl-carrier protein (R04952, EC 2.3.1.179, 2.3.1.41). Catalysed by 3-oxoacyl-[acyl-carrier-protein] synthase I: KF707C_33760; 3-oxoacyl-[acyl-carrier-protein] synthase II: KF707C_19020, KF707C_24790.
(6) 3-Oxohexanoyl-[acp] => (3R)-3-Hydroxyhexanoyl-[acyl-carrier protein]. (3R)-3-Hydroxyhexanoyl-[acyl-carrier protein] + NADP+ <=> 3-Oxohexanoyl-[acp] + NADPH + H+ (R04953, EC 1.1.1.100). Catalysed by 3-oxoacyl-[acyl-carrier protein] reductase: KF707C_12100, KF707C_19000, KF707C_22410, KF707C_25490, KF707C_28050, KF707C_37430, KF707C_37640, KF707C_37770, KF707C_41550, KF707C_46920, KF707C_50690.
(7) (3R)-3-Hydroxyhexanoyl-[acyl-carrier protein] => trans-Hex-2-enoyl-[acp]. (3R)-3-Hydroxyhexanoyl-[acyl-carrier protein] <=> trans-Hex-2-enoyl-[acp] + H2O (R04954, EC 4.2.1.59). Catalysed by 3-hydroxyacyl-[acyl-carrier protein] dehydratase / trans-2-decenoyl-[acyl-carrier protein] isomerase: KF707C_33750; 3-hydroxyacyl-[acyl-carrier-protein] dehydratase: KF707C_45230.
(8) trans-Hex-2-enoyl-[acp] => Hexanoyl-[acp]. Hexanoyl-[acp] + NAD+ <=> trans-Hex-2-enoyl-[acp] + NADH + H+ (R04955, EC 1.3.1.9). Catalysed by enoyl-[acyl-carrier protein] reductase I: KF707C_20140. Alternatively: Hexanoyl-[acp] + NADP+ <=> trans-Hex-2-enoyl-[acp] + NADPH + H+ (R04956, EC 1.3.1.10). Catalysed by enoyl-[acyl-carrier protein] reductase I: KF707C_20140.
(9) Hexanoyl-[acp] + Malonyl-[acyl-carrier protein] => 3-Oxooctanoyl-[acp]. Hexanoyl-[acp] + Malonyl-[acyl-carrier protein] <=> 3-Oxooctanoyl-[acp] + CO2 + Acyl-carrier protein (R04957, EC 2.3.1.179, 2.3.1.41). Catalysed by 3-oxoacyl-[acyl-carrier-protein] synthase I: KF707C_33760; 3-oxoacyl-[acyl-carrier-protein] synthase II: KF707C_19020, KF707C_24790.
(10) 3-Oxooctanoyl-[acp] => (3R)-3-Hydroxyoctanoyl-[acyl-carrier protein]. (3R)-3-Hydroxyoctanoyl-[acyl-carrier protein] + NADP+ <=> 3-Oxooctanoyl-[acp] + NADPH + H+ (R04536, EC 1.1.1.100). Catalysed by 3-oxoacyl-[acyl-carrier protein] reductase: KF707C_12100, KF707C_19000, KF707C_22410, KF707C_25490, KF707C_28050, KF707C_37430, KF707C_37640, KF707C_37770, KF707C_41550, KF707C_46920, KF707C_50690.
(11) (3R)-3-Hydroxyoctanoyl-[acyl-carrier protein] => trans-Oct-2-enoyl-[acp]. (3R)-3-Hydroxyoctanoyl-[acyl-carrier protein] <=> trans-Oct-2-enoyl-[acp] + H2O (R04537, EC 4.2.1.59). Catalysed by 3-hydroxyacyl-[acyl-carrier protein] dehydratase / trans-2-decenoyl-[acyl-carrier protein] isomerase: KF707C_33750; 3-hydroxyacyl-[acyl-carrier-protein] dehydratase: KF707C_45230.
(12) trans-Oct-2-enoyl-[acp] => Octanoyl-[acp]. Octanoyl-[acp] + NAD+ <=> trans-Oct-2-enoyl-[acp] + NADH + H+ (R04958, EC 1.3.1.9). Catalysed by enoyl-[acyl-carrier protein] reductase I: KF707C_20140. Alternatively: Octanoyl-[acp] + NADP+ <=> trans-Oct-2-enoyl-[acp] + NADPH + H+ (R04959, EC 1.3.1.10). Catalysed by enoyl-[acyl-carrier protein] reductase I: KF707C_20140.
(13) Octanoyl-[acp] + Malonyl-[acyl-carrier protein] => 3-Oxodecanoyl-[acp]. Octanoyl-[acp] + Malonyl-[acyl-carrier protein] <=> 3-Oxodecanoyl-[acp] + CO2 + Acyl-carrier protein (R04960, EC 2.3.1.179, 2.3.1.41). Catalysed by 3-oxoacyl-[acyl-carrier-protein] synthase I: KF707C_33760; 3-oxoacyl-[acyl-carrier-protein] synthase II: KF707C_19020, KF707C_24790.
(14) 3-Oxodecanoyl-[acp] => (3R)-3-Hydroxydecanoyl-[acyl-carrier protein]. (3R)-3-Hydroxydecanoyl-[acyl-carrier protein] + NADP+ <=> 3-Oxodecanoyl-[acp] + NADPH (R04534, EC 1.1.1.100). Catalysed by 3-oxoacyl-[acyl-carrier protein] reductase: KF707C_12100, KF707C_19000, KF707C_22410, KF707C_25490, KF707C_28050, KF707C_37430, KF707C_37640, KF707C_37770, KF707C_41550, KF707C_46920, KF707C_50690.
(15) (3R)-3-Hydroxydecanoyl-[acyl-carrier protein] => trans-Dec-2-enoyl-[acp]. (3R)-3-Hydroxydecanoyl-[acyl-carrier protein] <=> trans-Dec-2-enoyl-[acp] + H2O (R04535, EC 4.2.1.59). Catalysed by 3-hydroxyacyl-[acyl-carrier protein] dehydratase / trans-2-decenoyl-[acyl-carrier protein] isomerase: KF707C_33750; 3-hydroxyacyl-[acyl-carrier-protein] dehydratase: KF707C_45230.
(16) trans-Dec-2-enoyl-[acp] => Decanoyl-[acp]. Decanoyl-[acp] + NAD+ <=> trans-Dec-2-enoyl-[acp] + NADH + H+ (R04961, EC 1.3.1.9). Catalysed by enoyl-[acyl-carrier protein] reductase I: KF707C_20140. Alternatively: Decanoyl-[acp] + NADP+ <=> trans-Dec-2-enoyl-[acp] + NADPH + H+ (R04962, EC 1.3.1.10). Catalysed by enoyl-[acyl-carrier protein] reductase I: KF707C_20140.
(17) Decanoyl-[acp] + Malonyl-[acyl-carrier protein] => 3-Oxododecanoyl-[acp]. Decanoyl-[acp] + Malonyl-[acyl-carrier protein] <=> 3-Oxododecanoyl-[acp] + CO2 + Acyl-carrier protein (R04963, EC 2.3.1.179, 2.3.1.41). Catalysed by 3-oxoacyl-[acyl-carrier-protein] synthase I: KF707C_33760; 3-oxoacyl-[acyl-carrier-protein] synthase II: KF707C_19020, KF707C_24790.
(18) 3-Oxododecanoyl-[acp] => (3R)-3-Hydroxydodecanoyl-[acyl-carrier protein]. (3R)-3-Hydroxydodecanoyl-[acyl-carrier protein] + NADP+ <=> 3-Oxododecanoyl-[acp] + NADPH + H+ (R04964, EC 1.1.1.100). Catalysed by 3-oxoacyl-[acyl-carrier protein] reductase: KF707C_12100, KF707C_19000, KF707C_22410, KF707C_25490, KF707C_28050, KF707C_37430, KF707C_37640, KF707C_37770, KF707C_41550, KF707C_46920, KF707C_50690.
(19) (3R)-3-Hydroxydodecanoyl-[acyl-carrier protein] => trans-Dodec-2-enoyl-[acp]. (3R)-3-Hydroxydodecanoyl-[acyl-carrier protein] <=> trans-Dodec-2-enoyl-[acp] + H2O (R04965, EC 4.2.1.59). Catalysed by 3-hydroxyacyl-[acyl-carrier protein] dehydratase / trans-2-decenoyl-[acyl-carrier protein] isomerase: KF707C_33750; 3-hydroxyacyl-[acyl-carrier-protein] dehydratase: KF707C_45230.
(20) trans-Dodec-2-enoyl-[acp] => Dodecanoyl-[acyl-carrier protein]. Dodecanoyl-[acyl-carrier protein] + NAD+ <=> trans-Dodec-2-enoyl-[acp] + NADH + H+ (R04724, EC 1.3.1.9). Catalysed by enoyl-[acyl-carrier protein] reductase I: KF707C_20140. Alternatively: Dodecanoyl-[acyl-carrier protein] + NADP+ <=> trans-Dodec-2-enoyl-[acp] + NADPH + H+ (R04725, EC 1.3.1.10). Catalysed by enoyl-[acyl-carrier protein] reductase I: KF707C_20140.
(21) Dodecanoyl-[acyl-carrier protein] + Malonyl-[acyl-carrier protein] => 3-Oxotetradecanoyl-[acp]. Dodecanoyl-[acyl-carrier protein] + Malonyl-[acyl-carrier protein] <=> 3-Oxotetradecanoyl-[acp] + CO2 + Acyl-carrier protein (R04726, EC 2.3.1.179, 2.3.1.41). Catalysed by 3-oxoacyl-[acyl-carrier-protein] synthase I: KF707C_33760; 3-oxoacyl-[acyl-carrier-protein] synthase II: KF707C_19020, KF707C_24790.
(22) 3-Oxotetradecanoyl-[acp] => (3R)-3-Hydroxytetradecanoyl-[acyl-carrier protein]. (3R)-3-Hydroxytetradecanoyl-[acyl-carrier protein] + NADP+ <=> 3-Oxotetradecanoyl-[acp] + NADPH + H+ (R04566, EC 1.1.1.100). Catalysed by 3-oxoacyl-[acyl-carrier protein] reductase: KF707C_12100, KF707C_19000, KF707C_22410, KF707C_25490, KF707C_28050, KF707C_37430, KF707C_37640, KF707C_37770, KF707C_41550, KF707C_46920, KF707C_50690.
(23) (3R)-3-Hydroxytetradecanoyl-[acyl-carrier protein] => trans-Tetradec-2-enoyl-[acp]. (3R)-3-Hydroxytetradecanoyl-[acyl-carrier protein] <=> trans-Tetradec-2-enoyl-[acp] + H2O (R04568, EC 4.2.1.59). Catalysed by 3-hydroxyacyl-[acyl-carrier protein] dehydratase / trans-2-decenoyl-[acyl-carrier protein] isomerase: KF707C_33750; 3-hydroxyacyl-[acyl-carrier-protein] dehydratase: KF707C_45230.
(24) trans-Tetradec-2-enoyl-[acp] => Tetradecanoyl-[acp]. Tetradecanoyl-[acp] + NAD+ <=> trans-Tetradec-2-enoyl-[acp] + NADH + H+ (R04966, EC 1.3.1.9). Catalysed by enoyl-[acyl-carrier protein] reductase I: KF707C_20140. Alternatively: Tetradecanoyl-[acp] + NADP+ <=> trans-Tetradec-2-enoyl-[acp] + NADPH + H+ (R04967, EC 1.3.1.10). Catalysed by enoyl-[acyl-carrier protein] reductase I: KF707C_20140.
(25) Tetradecanoyl-[acp] + Malonyl-[acyl-carrier protein] => 3-Oxohexadecanoyl-[acp]. Tetradecanoyl-[acp] + Malonyl-[acyl-carrier protein] <=> 3-Oxohexadecanoyl-[acp] + CO2 + Acyl-carrier protein (R04968, EC 2.3.1.179, 2.3.1.41). Catalysed by 3-oxoacyl-[acyl-carrier-protein] synthase I: KF707C_33760; 3-oxoacyl-[acyl-carrier-protein] synthase II: KF707C_19020, KF707C_24790.
(26) 3-Oxohexadecanoyl-[acp] => (3R)-3-Hydroxypalmitoyl-[acyl-carrier protein]. (3R)-3-Hydroxypalmitoyl-[acyl-carrier protein] + NADP+ <=> 3-Oxohexadecanoyl-[acp] + NADPH + H+ (R04543, EC 1.1.1.100). Catalysed by 3-oxoacyl-[acyl-carrier protein] reductase: KF707C_12100, KF707C_19000, KF707C_22410, KF707C_25490, KF707C_28050, KF707C_37430, KF707C_37640, KF707C_37770, KF707C_41550, KF707C_46920, KF707C_50690.
(27) (3R)-3-Hydroxypalmitoyl-[acyl-carrier protein] => trans-Hexadec-2-enoyl-[acp]. (3R)-3-Hydroxypalmitoyl-[acyl-carrier protein] <=> trans-Hexadec-2-enoyl-[acp] + H2O (R04544, EC 4.2.1.59). Catalysed by 3-hydroxyacyl-[acyl-carrier protein] dehydratase / trans-2-decenoyl-[acyl-carrier protein] isomerase: KF707C_33750; 3-hydroxyacyl-[acyl-carrier-protein] dehydratase: KF707C_45230.
(28) trans-Hexadec-2-enoyl-[acp] => Hexadecanoyl-[acp]. Hexadecanoyl-[acp] + NAD+ <=> trans-Hexadec-2-enoyl-[acp] + NADH + H+ (R04969, EC 1.3.1.9). Catalysed by enoyl-[acyl-carrier protein] reductase I: KF707C_20140. Alternatively: Hexadecanoyl-[acp] + NADP+ <=> trans-Hexadec-2-enoyl-[acp] + NADPH + H+ (R04970, EC 1.3.1.10). Catalysed by enoyl-[acyl-carrier protein] reductase I: KF707C_20140.

beta-Oxidation (module M00087, complete in this genome):
(1) Palmitoyl-CoA => trans-Hexadec-2-enoyl-CoA. Palmitoyl-CoA + FAD <=> trans-Hexadec-2-enoyl-CoA + FADH2 (R01279, EC 1.3.8.7, 1.3.8.8). Catalysed by acyl-CoA dehydrogenase: KF707C_17600, KF707C_25250, KF707C_29670, KF707C_36050, KF707C_37320; long-chain-acyl-CoA dehydrogenase: KF707C_37300, KF707C_9810.
(2) trans-Hexadec-2-enoyl-CoA <=> (S)-3-Hydroxyhexadecanoyl-CoA. (S)-3-Hydroxyhexadecanoyl-CoA <=> trans-Hexadec-2-enoyl-CoA + H2O (R04738, EC 4.2.1.17). Catalysed by enoyl-CoA hydratase: KF707C_25230, KF707C_30290, KF707C_30420; 3-hydroxyacyl-CoA dehydrogenase / enoyl-CoA hydratase / 3-hydroxybutyryl-CoA epimerase: KF707C_33260; 3-hydroxyacyl-CoA dehydrogenase / enoyl-CoA hydratase / 3-hydroxybutyryl-CoA epimerase / enoyl-CoA isomerase: KF707C_34520.
(3) (S)-3-Hydroxyhexadecanoyl-CoA <=> 3-Oxopalmitoyl-CoA. (S)-3-Hydroxyhexadecanoyl-CoA + NAD+ <=> 3-Oxopalmitoyl-CoA + NADH + H+ (R04737, EC 1.1.1.35). Catalysed by 3-hydroxyacyl-CoA dehydrogenase / enoyl-CoA hydratase / 3-hydroxybutyryl-CoA epimerase: KF707C_33260; 3-hydroxyacyl-CoA dehydrogenase / enoyl-CoA hydratase / 3-hydroxybutyryl-CoA epimerase / enoyl-CoA isomerase: KF707C_34520; 3-hydroxyacyl-CoA dehydrogenase: KF707C_38290.
(4) 3-Oxopalmitoyl-CoA <=> Tetradecanoyl-CoA + Acetyl-CoA. Tetradecanoyl-CoA + Acetyl-CoA <=> CoA + 3-Oxopalmitoyl-CoA (R03991, EC 2.3.1.16). Catalysed by acetyl-CoA acyltransferase: KF707C_12010, KF707C_12120, KF707C_38300, KF707C_34510, KF707C_37370, KF707C_43010.
(5) Tetradecanoyl-CoA => trans-Tetradec-2-enoyl-CoA. Tetradecanoyl-CoA + FAD <=> trans-Tetradec-2-enoyl-CoA + FADH2 (R03990, EC 1.3.8.7, 1.3.8.8). Catalysed by acyl-CoA dehydrogenase: KF707C_17600, KF707C_25250, KF707C_29670, KF707C_36050, KF707C_37320; long-chain-acyl-CoA dehydrogenase: KF707C_37300, KF707C_9810.
(6) trans-Tetradec-2-enoyl-CoA <=> (S)-3-Hydroxytetradecanoyl-CoA. (S)-3-Hydroxytetradecanoyl-CoA <=> trans-Tetradec-2-enoyl-CoA + H2O (R04740, EC 4.2.1.17). Catalysed by enoyl-CoA hydratase: KF707C_25230, KF707C_30290, KF707C_30420; 3-hydroxyacyl-CoA dehydrogenase / enoyl-CoA hydratase / 3-hydroxybutyryl-CoA epimerase: KF707C_33260; 3-hydroxyacyl-CoA dehydrogenase / enoyl-CoA hydratase / 3-hydroxybutyryl-CoA epimerase / enoyl-CoA isomerase: KF707C_34520.
(7) (S)-3-Hydroxytetradecanoyl-CoA <=> 3-Oxotetradecanoyl-CoA. (S)-3-Hydroxytetradecanoyl-CoA + NAD+ <=> 3-Oxotetradecanoyl-CoA + NADH (R04739, EC 1.1.1.35). Catalysed by 3-hydroxyacyl-CoA dehydrogenase / enoyl-CoA hydratase / 3-hydroxybutyryl-CoA epimerase: KF707C_33260; 3-hydroxyacyl-CoA dehydrogenase / enoyl-CoA hydratase / 3-hydroxybutyryl-CoA epimerase / enoyl-CoA isomerase: KF707C_34520; 3-hydroxyacyl-CoA dehydrogenase: KF707C_38290.
(8) 3-Oxotetradecanoyl-CoA <=> Lauroyl-CoA + Acetyl-CoA. Lauroyl-CoA + Acetyl-CoA <=> CoA + 3-Oxotetradecanoyl-CoA (R03858, EC 2.3.1.16). Catalysed by acetyl-CoA acyltransferase: KF707C_12010, KF707C_12120, KF707C_38300, KF707C_34510, KF707C_37370, KF707C_43010.
(9) Lauroyl-CoA => 2-trans-Dodecenoyl-CoA. Lauroyl-CoA + FAD <=> 2-trans-Dodecenoyl-CoA + FADH2 (R03857, EC 1.3.8.7, 1.3.8.8). Catalysed by acyl-CoA dehydrogenase: KF707C_17600, KF707C_25250, KF707C_29670, KF707C_36050, KF707C_37320; long-chain-acyl-CoA dehydrogenase: KF707C_37300, KF707C_9810.
(10) 2-trans-Dodecenoyl-CoA <=> (S)-3-Hydroxydodecanoyl-CoA. (S)-3-Hydroxydodecanoyl-CoA <=> 2-trans-Dodecenoyl-CoA + H2O (R04170, EC 4.2.1.17). Catalysed by enoyl-CoA hydratase: KF707C_25230, KF707C_30290, KF707C_30420; 3-hydroxyacyl-CoA dehydrogenase / enoyl-CoA hydratase / 3-hydroxybutyryl-CoA epimerase: KF707C_33260; 3-hydroxyacyl-CoA dehydrogenase / enoyl-CoA hydratase / 3-hydroxybutyryl-CoA epimerase / enoyl-CoA isomerase: KF707C_34520.
(11) (S)-3-Hydroxydodecanoyl-CoA <=> 3-Oxododecanoyl-CoA. (S)-3-Hydroxydodecanoyl-CoA + NAD+ <=> 3-Oxododecanoyl-CoA + NADH + H+ (R04741, EC 1.1.1.35). Catalysed by 3-hydroxyacyl-CoA dehydrogenase / enoyl-CoA hydratase / 3-hydroxybutyryl-CoA epimerase: KF707C_33260; 3-hydroxyacyl-CoA dehydrogenase / enoyl-CoA hydratase / 3-hydroxybutyryl-CoA epimerase / enoyl-CoA isomerase: KF707C_34520; 3-hydroxyacyl-CoA dehydrogenase: KF707C_38290.
(12) 3-Oxododecanoyl-CoA <=> Decanoyl-CoA + Acetyl-CoA. Decanoyl-CoA + Acetyl-CoA <=> CoA + 3-Oxododecanoyl-CoA (R04742, EC 2.3.1.16). Catalysed by acetyl-CoA acyltransferase: KF707C_12010, KF707C_12120, KF707C_38300, KF707C_34510, KF707C_37370, KF707C_43010.
(13) Decanoyl-CoA => trans-Dec-2-enoyl-CoA. Decanoyl-CoA + FAD <=> trans-Dec-2-enoyl-CoA + FADH2 (R04754, EC 1.3.8.7, 1.3.8.8). Catalysed by acyl-CoA dehydrogenase: KF707C_17600, KF707C_25250, KF707C_29670, KF707C_36050, KF707C_37320; long-chain-acyl-CoA dehydrogenase: KF707C_37300, KF707C_9810.
(14) trans-Dec-2-enoyl-CoA <=> (S)-Hydroxydecanoyl-CoA. (S)-Hydroxydecanoyl-CoA <=> trans-Dec-2-enoyl-CoA + H2O (R04744, EC 4.2.1.17). Catalysed by enoyl-CoA hydratase: KF707C_25230, KF707C_30290, KF707C_30420; 3-hydroxyacyl-CoA dehydrogenase / enoyl-CoA hydratase / 3-hydroxybutyryl-CoA epimerase: KF707C_33260; 3-hydroxyacyl-CoA dehydrogenase / enoyl-CoA hydratase / 3-hydroxybutyryl-CoA epimerase / enoyl-CoA isomerase: KF707C_34520.
(15) (S)-Hydroxydecanoyl-CoA <=> 3-Oxodecanoyl-CoA. (S)-Hydroxydecanoyl-CoA + NAD+ <=> 3-Oxodecanoyl-CoA + NADH + H+ (R04743, EC 1.1.1.35). Catalysed by 3-hydroxyacyl-CoA dehydrogenase: KF707C_38290.
(16) 3-Oxodecanoyl-CoA <=> Octanoyl-CoA + Acetyl-CoA. Octanoyl-CoA + Acetyl-CoA <=> CoA + 3-Oxodecanoyl-CoA (R03778, EC 2.3.1.16). Catalysed by acetyl-CoA acyltransferase: KF707C_12010, KF707C_12120, KF707C_38300, KF707C_34510, KF707C_37370, KF707C_43010.
(17) Octanoyl-CoA => trans-Oct-2-enoyl-CoA. Octanoyl-CoA + FAD <=> trans-Oct-2-enoyl-CoA + FADH2 (R03777, EC 1.3.8.7, 1.3.8.8). Catalysed by acyl-CoA dehydrogenase: KF707C_17600, KF707C_25250, KF707C_29670, KF707C_36050, KF707C_37320; long-chain-acyl-CoA dehydrogenase: KF707C_37300, KF707C_9810.
(18) trans-Oct-2-enoyl-CoA <=> (S)-3-Hydroxyoctanoyl-CoA. (S)-3-Hydroxyoctanoyl-CoA <=> trans-Oct-2-enoyl-CoA + H2O (R04746, EC 4.2.1.17). Catalysed by enoyl-CoA hydratase: KF707C_25230, KF707C_30290, KF707C_30420; 3-hydroxyacyl-CoA dehydrogenase / enoyl-CoA hydratase / 3-hydroxybutyryl-CoA epimerase: KF707C_33260; 3-hydroxyacyl-CoA dehydrogenase / enoyl-CoA hydratase / 3-hydroxybutyryl-CoA epimerase / enoyl-CoA isomerase: KF707C_34520.
(19) (S)-3-Hydroxyoctanoyl-CoA <=> 3-Oxooctanoyl-CoA. (S)-3-Hydroxyoctanoyl-CoA + NAD+ <=> 3-Oxooctanoyl-CoA + NADH + H+ (R04745, EC 1.1.1.35). Catalysed by 3-hydroxyacyl-CoA dehydrogenase / enoyl-CoA hydratase / 3-hydroxybutyryl-CoA epimerase: KF707C_33260; 3-hydroxyacyl-CoA dehydrogenase / enoyl-CoA hydratase / 3-hydroxybutyryl-CoA epimerase / enoyl-CoA isomerase: KF707C_34520; 3-hydroxyacyl-CoA dehydrogenase: KF707C_38290.
(20) 3-Oxooctanoyl-CoA <=> Hexanoyl-CoA + Acetyl-CoA. Hexanoyl-CoA + Acetyl-CoA <=> CoA + 3-Oxooctanoyl-CoA (R04747, EC 2.3.1.16). Catalysed by acetyl-CoA acyltransferase: KF707C_12010, KF707C_12120, KF707C_38300, KF707C_34510, KF707C_37370, KF707C_43010.
(21) Hexanoyl-CoA => trans-Hex-2-enoyl-CoA. Hexanoyl-CoA + FAD <=> trans-Hex-2-enoyl-CoA + FADH2 (R04751, EC 1.3.8.1, 1.3.8.7, 1.3.8.8). Catalysed by butyryl-CoA dehydrogenase: KF707C_25220; acyl-CoA dehydrogenase: KF707C_17600, KF707C_25250, KF707C_29670, KF707C_36050, KF707C_37320; long-chain-acyl-CoA dehydrogenase: KF707C_37300, KF707C_9810.
(22) trans-Hex-2-enoyl-CoA <=> (S)-Hydroxyhexanoyl-CoA. (S)-Hydroxyhexanoyl-CoA <=> trans-Hex-2-enoyl-CoA + H2O (R04749, EC 4.2.1.17). Catalysed by enoyl-CoA hydratase: KF707C_25230, KF707C_30290, KF707C_30420; 3-hydroxyacyl-CoA dehydrogenase / enoyl-CoA hydratase / 3-hydroxybutyryl-CoA epimerase: KF707C_33260; 3-hydroxyacyl-CoA dehydrogenase / enoyl-CoA hydratase / 3-hydroxybutyryl-CoA epimerase / enoyl-CoA isomerase: KF707C_34520.
(23) (S)-Hydroxyhexanoyl-CoA <=> 3-Oxohexanoyl-CoA. (S)-Hydroxyhexanoyl-CoA + NAD+ <=> 3-Oxohexanoyl-CoA + NADH + H+ (R04748, EC 1.1.1.35). Catalysed by 3-hydroxyacyl-CoA dehydrogenase / enoyl-CoA hydratase / 3-hydroxybutyryl-CoA epimerase: KF707C_33260; 3-hydroxyacyl-CoA dehydrogenase / enoyl-CoA hydratase / 3-hydroxybutyryl-CoA epimerase / enoyl-CoA isomerase: KF707C_34520; 3-hydroxyacyl-CoA dehydrogenase: KF707C_38290.
(24) 3-Oxohexanoyl-CoA <=> Butanoyl-CoA + Acetyl-CoA. Acetyl-CoA + Butanoyl-CoA <=> CoA + 3-Oxohexanoyl-CoA (R01177, EC 2.3.1.16, 2.3.1.9). Catalysed by acetyl-CoA C-acetyltransferase: KF707C_12010, KF707C_12120, KF707C_20930, KF707C_23020, KF707C_25210, KF707C_32490, KF707C_33270, KF707C_37900, KF707C_38300, KF707C_48970, KF707C_50680; acetyl-CoA acyltransferase: KF707C_12010, KF707C_12120, KF707C_38300, KF707C_34510, KF707C_37370, KF707C_43010.
(25) Butanoyl-CoA <=> Crotonoyl-CoA. Butanoyl-CoA + FAD <=> FADH2 + Crotonoyl-CoA (R01175, EC 1.3.8.1, 1.3.8.7). Catalysed by butyryl-CoA dehydrogenase: KF707C_25220; acyl-CoA dehydrogenase: KF707C_17600, KF707C_25250, KF707C_29670, KF707C_36050, KF707C_37320.
(26) Crotonoyl-CoA <=> (S)-3-Hydroxybutanoyl-CoA. (S)-3-Hydroxybutanoyl-CoA <=> Crotonoyl-CoA + H2O (R03026, EC 4.2.1.17). Catalysed by enoyl-CoA hydratase: KF707C_25230, KF707C_30290, KF707C_30420; 3-hydroxyacyl-CoA dehydrogenase / enoyl-CoA hydratase / 3-hydroxybutyryl-CoA epimerase: KF707C_33260; 3-hydroxyacyl-CoA dehydrogenase / enoyl-CoA hydratase / 3-hydroxybutyryl-CoA epimerase / enoyl-CoA isomerase: KF707C_34520.
(27) (S)-3-Hydroxybutanoyl-CoA <=> Acetoacetyl-CoA. (S)-3-Hydroxybutanoyl-CoA + NAD+ <=> Acetoacetyl-CoA + NADH + H+ (R01975, EC 1.1.1.35). Catalysed by 3-hydroxyacyl-CoA dehydrogenase / enoyl-CoA hydratase / 3-hydroxybutyryl-CoA epimerase: KF707C_33260; 3-hydroxyacyl-CoA dehydrogenase / enoyl-CoA hydratase / 3-hydroxybutyryl-CoA epimerase / enoyl-CoA isomerase: KF707C_34520; 3-hydroxyacyl-CoA dehydrogenase: KF707C_38290.
(28) Acetoacetyl-CoA <=> Acetyl-CoA. 2 Acetyl-CoA <=> CoA + Acetoacetyl-CoA (R00238, EC 2.3.1.16, 2.3.1.9). Catalysed by acetyl-CoA C-acetyltransferase: KF707C_12010, KF707C_12120, KF707C_20930, KF707C_23020, KF707C_25210, KF707C_32490, KF707C_33270, KF707C_37900, KF707C_38300, KF707C_48970, KF707C_50680; acetyl-CoA acyltransferase: KF707C_12010, KF707C_12120, KF707C_38300, KF707C_34510, KF707C_37370, KF707C_43010.

Fatty acid biosynthesis, initiation (module M00082, complete in this genome):
(1) Acetyl-CoA => Malonyl-CoA. ATP + Acetyl-CoA + HCO3- <=> ADP + Orthophosphate + Malonyl-CoA (R00742, EC 6.4.1.2). Catalysed by acetyl-CoA carboxylase, biotin carboxylase subunit: KF707C_51140; acetyl-CoA carboxylase carboxyl transferase subunit alpha: KF707C_45170; acetyl-CoA carboxylase carboxyl transferase subunit beta: KF707C_35530; acetyl-CoA carboxylase biotin carboxyl carrier protein: KF707C_51130.
(2) Malonyl-CoA => Malonyl-[acyl-carrier protein]. Malonyl-CoA + Acyl-carrier protein <=> CoA + Malonyl-[acyl-carrier protein] (R01626, EC 2.3.1.39). Catalysed by [acyl-carrier-protein] S-malonyltransferase: KF707C_18990.
(3) From the substrate of step 1: Acetyl-CoA => Acetyl-[acyl-carrier protein]. Reaction R01624. No gene is listed for this step.
(4) Acetyl-[acyl-carrier protein] + Malonyl-[acyl-carrier protein] => Acetoacetyl-[acp]. Reaction R04355 (KF707C_33760, KF707C_19020, KF707C_24790), as in step 1 of module M00083.
Alternative to steps 3-4: Acetyl-CoA + Malonyl-[acyl-carrier protein] => Acetoacetyl-[acp]. Acetyl-CoA + Malonyl-[acyl-carrier protein] <=> Acetoacetyl-[acp] + CoA + CO2 (R10707, EC 2.3.1.180). Catalysed by 3-oxoacyl-[acyl-carrier-protein] synthase III: KF707C_17320; acetoacetyl-[acyl-carrier protein] synthase: KF707C_54090.

Further reactions:
Hexadecanoic acid => Palmitoyl-CoA. ATP + Hexadecanoic acid + CoA <=> AMP + Palmitoyl-CoA + Diphosphate (R01280, EC 6.2.1.3). Catalysed by long-chain-fatty-acid---CoA ligase: KF707C_14380, KF707C_14390, KF707C_33690, KF707C_6550.
Hexadecanoyl-[acp] => 3-Oxostearoyl-[acp]. Hexadecanoyl-[acp] + Malonyl-[acyl-carrier protein] <=> 3-Oxostearoyl-[acp] + Acyl-carrier protein + CO2 (R07762, EC 2.3.1.179, 2.3.1.41). Catalysed by 3-oxoacyl-[acyl-carrier-protein] synthase I: KF707C_33760; 3-oxoacyl-[acyl-carrier-protein] synthase II: KF707C_19020, KF707C_24790.
3-Oxostearoyl-[acp] => (3R)-3-Hydroxyoctadecanoyl-[acyl-carrier protein]. 3-Oxostearoyl-[acp] + NADPH + H+ <=> (3R)-3-Hydroxyoctadecanoyl-[acyl-carrier protein] + NADP+ (R07763, EC 1.1.1.100). Catalysed by 3-oxoacyl-[acyl-carrier protein] reductase: KF707C_12100, KF707C_19000, KF707C_22410, KF707C_25490, KF707C_28050, KF707C_37430, KF707C_37640, KF707C_37770, KF707C_41550, KF707C_46920, KF707C_50690.
(3R)-3-Hydroxyoctadecanoyl-[acyl-carrier protein] => (2E)-Octadecenoyl-[acp]. (3R)-3-Hydroxyoctadecanoyl-[acyl-carrier protein] <=> (2E)-Octadecenoyl-[acp] + H2O (R07764, EC 2.3.1.-, 4.2.1.-). Catalysed by 3-hydroxyacyl-[acyl-carrier-protein] dehydratase: KF707C_45230.
(2E)-Octadecenoyl-[acp] => Octadecanoyl-[acyl-carrier protein]. (2E)-Octadecenoyl-[acp] + NADH + H+ <=> Octadecanoyl-[acyl-carrier protein] + NAD+ (R07765, EC 1.3.1.9). Catalysed by enoyl-[acyl-carrier protein] reductase I: KF707C_20140.
Links Stearoyl-CoA and Oleoyl-CoA. Stearoyl-CoA + 2 Ferrocytochrome b5 + Oxygen + 2 H+ <=> Oleoyl-CoA + 2 Ferricytochrome b5 + 2 H2O (R02222, EC 1.14.19.1). Catalysed by stearoyl-CoA desaturase (Delta-9 desaturase): KF707C_1390.

Modules complete in this genome:
beta-Oxidation, acyl-CoA synthesis (M00086)
Fatty acid biosynthesis, initiation (M00082)
Fatty acid biosynthesis, elongation (M00083)
beta-Oxidation (M00087)
